One subsystem of EMBL GEMs Eubacterium pyruvativorans i6, a genome-scale metabolic model of Eubacterium pyruvativorans i6: 99 reactions and 66 genes.
The model file names no subsystems; reactions are grouped by the subsystem or pathway that their identifiers have in BiGG, VMH, KEGG or MetaCyc, so a group may be only a fragment of its pathway.

1. 4-aminobenzoate synthase, EC 4.1.3.38
   4-amino-4-deoxychorismate → 4-Aminobenzoate + H+ + Pyruvate  (cytosol)
   Genes: mltG

2. 1-deoxy-D-xylulose 5-phosphate synthase, EC 2.2.1.7
   Glyceraldehyde 3-phosphate + H+ + Pyruvate → CO2 + 1-deoxy-D-xylulose 5-phosphate  (cytosol)
   Genes: WP_090161703.1

3. 1-deoxy-D-xylulose reductoisomerase, EC 1.1.1.267
   1-deoxy-D-xylulose 5-phosphate + H+ + Nicotinamide adenine dinucleotide phosphate - reduced → 2-C-methyl-D-erythritol 4-phosphate + Nicotinamide adenine dinucleotide phosphate  (cytosol)
   Genes: WP_090162442.1

4. 2-C-methyl-D-erythritol 4-phosphate cytidylyltransferase, EC 2.7.7.60
   2-C-methyl-D-erythritol 4-phosphate + CTP + H+ → 4-(cytidine 5'-diphospho)-2-C-methyl-D-erythritol + Diphosphate  (cytosol)

5. 4-(cytidine 5'-diphospho)-2-C-methyl-D-erythritol kinase, EC 2.7.1.148
   4-(cytidine 5'-diphospho)-2-C-methyl-D-erythritol + ATP → 2-phospho-4-(cytidine 5'-diphospho)-2-C-methyl-D-erythritol + ADP + H+  (cytosol)
   Genes: BLQ24_RS07450

6. 2-C-methyl-D-erythritol 2,4-cyclodiphosphate synthase, EC 4.6.1.12
   2-phospho-4-(cytidine 5'-diphospho)-2-C-methyl-D-erythritol → 2-C-methyl-D-erythritol 2,4-cyclodiphosphate + CMP  (cytosol)
   Genes: ispF

7. 2C-methyl-D-erythritol 2,4 cyclodiphosphate dehydratase
   2-C-methyl-D-erythritol 2,4-cyclodiphosphate + Nicotinamide adenine dinucleotide - reduced → 1-hydroxy-2-methyl-2-(E)-butenyl 4-diphosphate + H2O + Nicotinamide adenine dinucleotide  (cytosol)
   Genes: WP_090162306.1

8. 1-hydroxy-2-methyl-2-(E)-butenyl 4-diphosphate reductase (dmpp), EC 1.17.1.2
   H+ + 1-hydroxy-2-methyl-2-(E)-butenyl 4-diphosphate + Nicotinamide adenine dinucleotide - reduced → Dimethylallyl diphosphate + H2O + Nicotinamide adenine dinucleotide  (cytosol)
   Genes: BLQ24_RS03255

9. Dimethylallyltranstransferase, EC 2.5.1.1
   Dimethylallyl diphosphate + Isopentenyl diphosphate → Geranyl diphosphate + Diphosphate  (cytosol)
   Genes: BLQ24_RS00410

10. Geranyltranstransferase, EC 2.5.1.10
   Geranyl diphosphate + Isopentenyl diphosphate → Farnesyl diphosphate + Diphosphate  (cytosol)
   Genes: BLQ24_RS00410

11. Octaprenyl pyrophosphate synthase, EC 2.5.1.90
   Farnesyl diphosphate + 5 Isopentenyl diphosphate → All-trans-Octaprenyl diphosphate + 5 Diphosphate  (cytosol)

12. 1,4-dihydroxy-2-naphthoate octaprenyltransferase
   1,4-Dihydroxy-2-naphthoate + All-trans-Octaprenyl diphosphate → 2-Demethylmenaquinone 8 + CO2 + H+ + Diphosphate  (cytosol)

13. S-adenosylmethione:2-demethylmenaquinone methyltransferase
   2-Demethylmenaquinone 8 + S-Adenosyl-L-methionine → S-Adenosyl-L-homocysteine + H+ + Menaquinone 8  (cytosol)

14. Undecaprenyl diphosphate synthase, EC 2.5.1, 2.5.1.31, 2.5.1.
   Farnesyl diphosphate + 8 Isopentenyl diphosphate → 8 Diphosphate + Undecaprenyl diphosphate  (cytosol)
   Genes: BLQ24_RS02430

15. Isopentenyl-diphosphate D-isomerase, EC 5.3.3.2
   Isopentenyl diphosphate ⇌ Dimethylallyl diphosphate  (cytosol)
   Genes: BLQ24_RS03835

16. 1-hydroxy-2-methyl-2-(E)-butenyl 4-diphosphate reductase (ipdp), EC 1.17.1.2
   H+ + 1-hydroxy-2-methyl-2-(E)-butenyl 4-diphosphate + Nicotinamide adenine dinucleotide - reduced → H2O + Isopentenyl diphosphate + Nicotinamide adenine dinucleotide  (cytosol)
   Genes: BLQ24_RS03255

17. Pyridoxine 5'-phosphate synthase
   1-deoxy-D-xylulose 5-phosphate + Nicotinamide adenine dinucleotide + O-Phospho-4-hydroxy-L-threonine → CO2 + H+ + 2 H2O + Nicotinamide adenine dinucleotide - reduced + Pyridoxine 5'-phosphate + Phosphate  (cytosol)
   Genes: WP_090161830.1

18. Pyridoxine 5-phosphate phosphatase, EC 3.1.3.74
   H2O + Pyridoxine 5'-phosphate → Phosphate + Pyridoxine  (cytosol)
   Genes: WP_090162243.1 or BLQ24_RS03280

19. 5-amino-6-(5-phosphoribosylamino)uracil reductase, EC 1.1.1.193
   5-Amino-6-(5'-phosphoribosylamino)uracil + H+ + Nicotinamide adenine dinucleotide phosphate - reduced → 5-Amino-6-(5'-phosphoribitylamino)uracil + Nicotinamide adenine dinucleotide phosphate  (cytosol)
   Genes: ribD

20. Pyrimidine phosphatase, EC 3.1.3.-
   5-Amino-6-(5'-phosphoribitylamino)uracil + H2O → 4-(1-D-Ribitylamino)-5-aminouracil + Phosphate  (cytosol)

21. Riboflavin synthase, EC 2.5.1.78
   4-(1-D-Ribitylamino)-5-aminouracil + 3,4-dihydroxy-2-butanone 4-phosphate → 6,7-Dimethyl-8-(1-D-ribityl)lumazine + 2 H2O + Phosphate  (cytosol)
   Genes: ribH or (ribH and BLQ24_RS03185)

22. Riboflavin synthase, EC 2.5.1.9
   2 6,7-Dimethyl-8-(1-D-ribityl)lumazine → 4-(1-D-Ribitylamino)-5-aminouracil + Riboflavin  (cytosol)
   Genes: ribH or BLQ24_RS03185 or (ribH and BLQ24_RS03185)

23. Riboflavin kinase, EC 2.7.1.26
   ATP + Riboflavin → ADP + FMN + H+  (cytosol)
   Genes: BLQ24_RS03105

24. FMN adenylyltransferase, EC 2.7.7.2
   ATP + FMN + H+ → Flavin adenine dinucleotide oxidized + Diphosphate  (cytosol)
   Genes: BLQ24_RS03105

25. FMN reductase, EC 1.5.1.42
   FMN + H+ + Nicotinamide adenine dinucleotide - reduced → Reduced FMN + Nicotinamide adenine dinucleotide  (cytosol)
   Genes: BLQ24_RS05615

26. Aspartate 1-decarboxylase, EC 4.1.1.15
   L-Aspartate + H+ → Beta-Alanine + CO2  (cytosol)
   Genes: panD

27. Pantothenate synthase, EC 6.3.2.1
   Beta-Alanine + ATP + (R)-Pantoate → AMP + H+ + (R)-Pantothenate + Diphosphate  (cytosol)
   Genes: panC

28. Pantothenate kinase, EC 2.7.1.33
   ATP + (R)-Pantothenate → D-4'-Phosphopantothenate + ADP + H+  (cytosol)
   Genes: BLQ24_RS03450

29. Phosphopantothenate-cysteine ligase, EC 6.3.2.5
   D-4'-Phosphopantothenate + CTP + L-Cysteine → N-((R)-4-Phosphopantothenoyl)-L-cysteine + CMP + H+ + Diphosphate  (cytosol)
   Genes: coaBC

30. Phosphopantothenoylcysteine decarboxylase, EC 4.1.1.36
   N-((R)-4-Phosphopantothenoyl)-L-cysteine + H+ → CO2 + Pantetheine 4'-phosphate  (cytosol)
   Genes: coaBC

31. Pantetheine-phosphate adenylyltransferase, EC 2.7.7.3
   ATP + H+ + Pantetheine 4'-phosphate → Dephospho-CoA + Diphosphate  (cytosol)
   Genes: coaD

32. Dephospho-CoA kinase, EC 2.7.1.24
   ATP + Dephospho-CoA → ADP + Coenzyme A + H+  (cytosol)
   Genes: coaE

33. L-aspartate oxidase, EC 1.4.3.16
   L-Aspartate + O2 → H+ + Hydrogen peroxide + Iminoaspartate  (cytosol)

34. Quinolinate synthase, EC 2.5.1.72
   Dihydroxyacetone phosphate + Iminoaspartate → 2 H2O + Phosphate + Quinolinate  (cytosol)
   Genes: nadA

35. Nicotinate-nucleotide diphosphorylase (carboxylating), EC 2.4.2.19
   2 H+ + 5-Phospho-alpha-D-ribose 1-diphosphate + Quinolinate → CO2 + Nicotinate D-ribonucleotide + Diphosphate  (cytosol)
   Genes: nadC

36. Biotin synthase, EC 2.8.1.6
   Dethiobiotin + 2 Sulfur ⇌ Biotin + Hydrogen sulfide  (cytosol)
   Genes: hydE

37. Biotin synthase, EC 2.8.1.6
   S-Adenosyl-L-methionine + Dethiobiotin + Sulfur → Biotin + 5'-Deoxyadenosine + H+ + L-Methionine  (cytosol)
   Genes: WP_090162471.1

38. 5'-deoxyadenosine nuclosidase
   5'-Deoxyadenosine + H2O → 5'-deoxyribose + Adenine  (cytosol)

39. 3,4-Dihydroxy-2-butanone-4-phosphate synthase, EC 4.1.99.12
   D-Ribulose 5-phosphate → 3,4-dihydroxy-2-butanone 4-phosphate + Formate + H+  (cytosol)
   Genes: BLQ24_RS03180

40. Dihydrofolate synthase, EC 6.3.2.17
   ATP + Dihydropteroate + L-Glutamate → ADP + 7,8-Dihydrofolate + H+ + Phosphate  (cytosol)
   Genes: BLQ24_RS03730

41. Dihydrofolate reductase, EC 1.5.1.3
   7,8-Dihydrofolate + H+ + Nicotinamide adenine dinucleotide phosphate - reduced ⇌ Nicotinamide adenine dinucleotide phosphate + 5,6,7,8-Tetrahydrofolate  (cytosol)
   Genes: BLQ24_RS05000

42. Erythrose 4-phosphate dehydrogenase, EC 1.2.1.72
   D-Erythrose 4-phosphate + H2O + Nicotinamide adenine dinucleotide ⇌ 4-Phospho-D-erythronate + 2 H+ + Nicotinamide adenine dinucleotide - reduced  (cytosol)
   Genes: gap

43. Erythronate 4-phosphate (4per) dehydrogenase, EC 1.1.1.290
   4-Phospho-D-erythronate + Nicotinamide adenine dinucleotide ⇌ H+ + Nicotinamide adenine dinucleotide - reduced + 2-Oxo-3-hydroxy-4-phosphobutanoate  (cytosol)

44. O-Phospho-4-hydroxy-L-threonine:2-oxoglutarate aminotransferase, EC 2.6.1.52
   L-Glutamate + 2-Oxo-3-hydroxy-4-phosphobutanoate ⇌ 2-Oxoglutarate + O-Phospho-4-hydroxy-L-threonine  (cytosol)
   Genes: serC

45. 4-Hydroxy-L-threonine synthase, EC 4.2.3.1
   H2O + O-Phospho-4-hydroxy-L-threonine → 4-Hydroxy-L-threonine + Phosphate  (cytosol)
   Genes: thrC or BLQ24_RS09815

46. 4-Hydroxy-L-threonine kinase, EC 2.7.1
   4-Hydroxy-L-threonine + ATP → ADP + H+ + O-Phospho-4-hydroxy-L-threonine  (cytosol)

47. FAD reductase, EC 1.5.1.45
   Flavin adenine dinucleotide oxidized + H+ + Nicotinamide adenine dinucleotide - reduced → Flavin adenine dinucleotide reduced + Nicotinamide adenine dinucleotide  (cytosol)
   Genes: thiM

48. Glutathione oxidoreductase, EC 1.8.1.7
   Oxidized glutathione + H+ + Nicotinamide adenine dinucleotide phosphate - reduced ⇌ 2 Reduced glutathione + Nicotinamide adenine dinucleotide phosphate  (cytosol)

49. GTP cyclohydrolase I, EC 3.5.4.16
   GTP + H2O → 2-Amino-4-hydroxy-6-(erythro-1,2,3-trihydroxypropyl)dihydropteridine triphosphate + Formate + H+  (cytosol)
   Genes: queF or folE

50. Dihydroneopterin triphosphate pyrophosphatase, EC 3.6.1.67
   2-Amino-4-hydroxy-6-(erythro-1,2,3-trihydroxypropyl)dihydropteridine triphosphate + H2O → Dihydroneopterin monophosphate + H+ + Diphosphate  (cytosol)
   Genes: BLQ24_RS01120

51. Dihydroneopterin monophosphate dephosphorylase, EC 3.6.1.-
   Dihydroneopterin monophosphate + H2O → Dihydroneopterin + Phosphate  (cytosol)
   Genes: BLQ24_RS01120

52. GTP diphosphokinase, EC 2.7.6.5
   ATP + GTP → AMP + Guanosine 3'-diphosphate 5'-triphosphate + H+  (cytosol)
   Genes: BLQ24_RS00310 or BLQ24_RS01885

53. Guanosine 3'-diphosphate 5'-triphosphate 3'-diphosphatase, EC 3.1.7.2
   Guanosine 3'-diphosphate 5'-triphosphate + H2O → GTP + Diphosphate  (cytosol)

54. Hydroxyethylthiazole kinase, EC 2.7.1.50
   4-Methyl-5-(2-hydroxyethyl)-thiazole + ATP → 4-Methyl-5-(2-phosphoethyl)-thiazole + ADP + H+  (cytosol)
   Genes: thiM

55. Thiamine-phosphate diphosphorylase, EC 2.5.1.3
   2-Methyl-4-amino-5-hydroxymethylpyrimidine diphosphate + 4-Methyl-5-(2-phosphoethyl)-thiazole + H+ → Diphosphate + Thiamin monophosphate  (cytosol)
   Genes: thiE or thiD

56. Thiamine-phosphate kinase, EC 2.7.4.16
   ATP + Thiamin monophosphate → ADP + Thiamine diphosphate  (cytosol)

57. Acidphosphatase, EC 3.1.3.2
   2 H2O + Thiamine diphosphate → H+ + 2 Phosphate + Thiamin  (cytosol)

58. Hydroxymethylpyrimidine kinase (ATP), EC 2.7.1.49
   4-Amino-5-hydroxymethyl-2-methylpyrimidine + ATP → 4-Amino-2-methyl-5-phosphomethylpyrimidine + ADP + H+  (cytosol)
   Genes: thiD

59. Phosphomethylpyrimidine kinase, EC 2.7.4.7
   4-Amino-2-methyl-5-phosphomethylpyrimidine + ATP → 2-Methyl-4-amino-5-hydroxymethylpyrimidine diphosphate + ADP  (cytosol)
   Genes: thiD

60. 3-methyl-2-oxobutanoate hydroxymethyltransferase, EC 2.1.2.11
   3-Methyl-2-oxobutanoate + H2O + 5,10-Methylenetetrahydrofolate → 2-Dehydropantoate + 5,6,7,8-Tetrahydrofolate  (cytosol)
   Genes: panB

61. 2-dehydropantoate 2-reductase, EC 1.1.1.169
   2-Dehydropantoate + H+ + Nicotinamide adenine dinucleotide phosphate - reduced → Nicotinamide adenine dinucleotide phosphate + (R)-Pantoate  (cytosol)
   Genes: ilvC or BLQ24_RS06040

62. NAD diphosphatase, EC 3.6.1.9
   H2O + Nicotinamide adenine dinucleotide → AMP + 2 H+ + NMN  (cytosol)
   Genes: nudC or ligA

63. Nicotinamide-nucleotide adenylyltransferase, EC 2.7.7.18
   ATP + H+ + NMN → Nicotinamide adenine dinucleotide + Diphosphate  (cytosol)
   Genes: nadD

64. NAD kinase, EC 2.7.1.23
   ATP + Nicotinamide adenine dinucleotide → ADP + H+ + Nicotinamide adenine dinucleotide phosphate  (cytosol)
   Genes: BLQ24_RS00205

65. NADP phosphatase, EC 3.1.3.-
   H2O + Nicotinamide adenine dinucleotide phosphate → Nicotinamide adenine dinucleotide + Phosphate  (cytosol)

66. NAD synthase (nh3), EC 6.3.1.5
   ATP + Deamino-NAD+ + Ammonium → AMP + H+ + Nicotinamide adenine dinucleotide + Diphosphate  (cytosol)
   Genes: nadE

67. Nicotinamidase, EC 3.5.1.19
   H2O + Nicotinamide → Nicotinate + Ammonium  (cytosol)
   Genes: BLQ24_RS09330

68. Naphthoate synthase, EC 4.1.3.36
   O-Succinylbenzoyl-CoA → Coenzyme A + 1,4-Dihydroxy-2-naphthoate  (cytosol)

69. Octanoate non-lipoylated apo domain ligase
   ATP + H+ + Octanoate (n-C8:0) → AMP + Octanoate (protein bound) + Diphosphate  (cytosol)
   Genes: BLQ24_RS00945

70. Lipoate synthase
   [4Fe-4S] iron-sulfur cluster + 2 S-Adenosyl-L-methionine + H+ + Nicotinamide adenine dinucleotide + Octanoate (protein bound) → [2Fe-2S] iron-sulfur cluster + 2 5'-Deoxyadenosine + 2 Fe2+ + Lipoate (protein bound) + 2 L-Methionine + Nicotinamide adenine dinucleotide - reduced  (cytosol)

71. Biotin synthase
   [2Fe-2S] iron-sulfur cluster + S-Adenosyl-L-methionine + Dethiobiotin → [2Fe-1S] desulfurated iron-sulfur cluster + Biotin + 5'-Deoxyadenosine + H+ + L-Methionine  (cytosol)
   Genes: WP_090162471.1

72. ISC [2Fe-2S] regeneration
   [2Fe-1S] desulfurated iron-sulfur cluster + IscS with bound sulfur + IscU scaffold protein → 4 H+ + IscS sulfur acceptor protein + IscU with bound [2Fe-2S] cluster  (cytosol)
   Genes: nifS and nifU

73. ISC Cysteine desulfuration
   L-Cysteine + IscS sulfur acceptor protein → L-Alanine + IscS with bound sulfur  (cytosol)
   Genes: nifS

74. Alanine transaminase
   L-Alanine + Pyridoxal 5'-phosphate → Pyridoxamine 5'-phosphate + Pyruvate  (cytosol)
   Genes: BLQ24_RS02995

75. Hypothetical enyme, EC 3.1.3.74
   H2O + Pyridoxamine 5'-phosphate → Phosphate + Pyridoxamine  (cytosol)
   Genes: WP_090162243.1

76. Pyridoxamine 5'-phosphate oxidase, EC 1.4.3.5
   H2O + O2 + Pyridoxamine 5'-phosphate → Hydrogen peroxide + Ammonium + Pyridoxal 5'-phosphate  (cytosol)

77. D-alanine transaminase
   D-Alanine + Pyridoxal 5'-phosphate → Pyridoxamine 5'-phosphate + Pyruvate  (cytosol)
   Genes: BLQ24_RS02995

78. Pyridoxal 5-phosphate phosphatase, EC 3.1.3.74
   H2O + Pyridoxal 5'-phosphate → Phosphate + Pyridoxal  (cytosol)
   Genes: WP_090162243.1 or BLQ24_RS03280

79. Pyridoxal kinase, EC 2.7.1.35
   ATP + Pyridoxal → ADP + H+ + Pyridoxal 5'-phosphate  (cytosol)

80. ISC [2Fe-2S] Synthesis II
   Flavin adenine dinucleotide reduced + 2 Fe2+ + 2 IscS with bound sulfur + IscU with bound [2Fe-2S] cluster → Flavin adenine dinucleotide oxidized + 6 H+ + 2 IscS sulfur acceptor protein + IscU with two bound [2Fe-2S] clusters  (cytosol)
   Genes: nifS and nifU

81. ISC [4Fe-4S] Reduction
   Flavin adenine dinucleotide reduced + 2 H+ + IscU with two bound [2Fe-2S] clusters → Flavin adenine dinucleotide oxidized + IscU with bound [4Fe-4S] cluster  (cytosol)
   Genes: nifU or (nifS and nifU)

82. ISC [4Fe-4S] Transfer
   4 H+ + IscU with bound [4Fe-4S] cluster → [4Fe-4S] iron-sulfur cluster + IscU scaffold protein  (cytosol)
   Genes: nifS and nifU

83. Iron-sulfur cluster damage (peroxide, spontaneous)
   2 [4Fe-4S] iron-sulfur cluster + 2 H+ + Hydrogen peroxide → 2 [3Fe-4S] damaged iron-sulfur cluster + 2 Fe3+ + 2 H2O  (cytosol)
   Genes: none (spontaneous)

84. Iron-sulfur cluster repair
   [3Fe-4S] damaged iron-sulfur cluster + Fe2+ → [4Fe-4S] iron-sulfur cluster  (cytosol)
   Genes: BLQ24_RS09710

85. ISC [2Fe-2S] Transfer
   4 H+ + IscU with bound [2Fe-2S] cluster → [2Fe-2S] iron-sulfur cluster + IscU scaffold protein  (cytosol)
   Genes: nifS and nifU

86. Ferrochelatase, EC 4.99.1.1
   Fe2+ + Protoporphyrin → 2 H+ + Protoheme  (cytosol)

87. Sirohydrochlorin ferrochelatase, EC 4.99.1.4
   Fe2+ + Sirohydrochlorin → 3 H+ + Siroheme  (cytosol)
   Genes: BLQ24_RS07820

88. Ribosylnicotinamide kinase, EC 2.7.1.22
   ATP + N Ribosylnicotinamide C11H15N2O5 → ADP + H+ + NMN  (cytosol)
   Genes: BLQ24_RS03670

89. Coproporphyrinogen oxidase (O2 required), EC 1.3.3.3
   Coproporphyrinogen III + 2 H+ + O2 → 2 CO2 + 2 H2O + Protoporphyrinogen IX  (cytosol)
   Genes: hemZ

90. Protoporphyrinogen oxidase (aerobic), EC 1.3.3.4
   1.5 O2 + Protoporphyrinogen IX → 3 H2O + Protoporphyrin  (cytosol)
   Genes: prmC

91. Glutamate-1-semialdehyde aminotransferase, EC 5.4.3.8
   L-Glutamate 1-semialdehyde ⇌ 5-Amino-4-oxopentanoate  (cytosol)
   Genes: BLQ24_RS07885

92. Porphobilinogen synthase, EC 4.2.1.24
   2 5-Amino-4-oxopentanoate → H+ + 2 H2O + Porphobilinogen  (cytosol)
   Genes: hemB

93. Hydroxymethylbilane synthase, EC 4.3.1.8
   H2O + 4 Porphobilinogen → Hydroxymethylbilane + 4 Ammonium  (cytosol)
   Genes: hemC

94. Uroporphyrinogen-III synthase, EC 4.2.1.75
   Hydroxymethylbilane → H2O + Uroporphyrinogen III  (cytosol)
   Genes: cobA

95. Uroporphyrinogen methyltransferase, EC 2.1.1.107
   2 S-Adenosyl-L-methionine + Uroporphyrinogen III → 2 S-Adenosyl-L-homocysteine + Dihydrosirohydrochlorin + H+  (cytosol)
   Genes: BLQ24_RS07820 or cobA

96. Sirohydrochlorin dehydrogenase (NAD), EC 1.3.1.76
   Dihydrosirohydrochlorin + Nicotinamide adenine dinucleotide → H+ + Nicotinamide adenine dinucleotide - reduced + Sirohydrochlorin  (cytosol)
   Genes: BLQ24_RS07820

97. Uroporphyrinogen decarboxylase (uroporphyrinogen III), EC 4.1.1.37
   4 H+ + Uroporphyrinogen III → 4 CO2 + Coproporphyrinogen III  (cytosol)

98. Glutamyl-tRNA reductase, EC 1.2.1.70
   L-Glutamyl-tRNA(Glu) + H+ + Nicotinamide adenine dinucleotide phosphate - reduced → L-Glutamate 1-semialdehyde + Nicotinamide adenine dinucleotide phosphate + TRNA (Glu)  (cytosol)

99. Glutamyl-tRNA synthetase, EC 6.1.1.24
   ATP + L-Glutamate + TRNA (Glu) → AMP + L-Glutamyl-tRNA(Glu) + Diphosphate  (cytosol)
   Genes: WP_090163159.1

Subsystem: Cofactor and Prosthetic Group Biosynthesis